# Lysine degradation - Paenibacillus sp. FSL R5-0345
KEGG pathway paef00310
Organism: Paenibacillus sp. FSL R5-0345 (Prokaryotes > Bacteria > Bacilli > Paenibacillus)
The steps and any description are KEGG's general ones. This genome's genes are matched to them by orthology.
Class: Metabolism > Amino acid metabolism

Reactions
Acetoacetyl-CoA => Acetyl-CoA. 2 Acetyl-CoA <=> CoA + Acetoacetyl-CoA (R00238, EC 2.3.1.9). Catalysed by acetyl-CoA C-acetyltransferase: R50345_06455.
[Dihydrolipoyllysine-residue succinyltransferase] S-glutaryldihydrolipoyllysine => Glutaryl-CoA. Glutaryl-CoA + Enzyme N6-(dihydrolipoyl)lysine <=> CoA + [Dihydrolipoyllysine-residue succinyltransferase] S-glutaryldihydrolipoyllysine (R02571, EC 2.3.1.61). Catalysed by 2-oxoglutarate dehydrogenase E2 component (dihydrolipoamide succinyltransferase): R50345_01780.
Enzyme N6-(dihydrolipoyl)lysine => Enzyme N6-(lipoyl)lysine. Enzyme N6-(dihydrolipoyl)lysine + NAD+ <=> Enzyme N6-(lipoyl)lysine + NADH + H+ (R07618, EC 1.8.1.4). Catalysed by dihydrolipoyl dehydrogenase: R50345_16920, R50345_21385, R50345_03610.
4-Trimethylammoniobutanal => 4-Trimethylammoniobutanoate. 4-Trimethylammoniobutanal + NAD+ + H2O <=> 4-Trimethylammoniobutanoate + NADH + H+ (R03283, EC 1.2.1.3). Catalysed by aldehyde dehydrogenase (NAD+): R50345_29465.
